Pyruvate metabolism in Faecalibacterium sp. An122
Subsystem of 1965551.0 (lanl/friendlyNets), a genome-scale metabolic model of Faecalibacterium sp. An122. It holds 7 reactions and 11 genes.
The model file names no subsystems; reactions are grouped by the subsystem or pathway that their identifiers have in BiGG, VMH, KEGG or MetaCyc, so a group may be only a fragment of its pathway.

reaction | equation | compartment | EC | gene rule | PMID
rxn00162_c0: oxaloacetate carboxy-lyase (pyruvate-forming) | Oxaloacetate + H+ → CO2 + Pyruvate | cytosol | 1.1.1.38, 1.1.1.40, 4.1.1.112 | WP_087248951.1 or WP_087384354.1 or WP_087246882.1 or WP_087385554.1 | -
rxn00500_c0: (R)-Lactate:NAD+ oxidoreductase | NAD + D-Lactate ⇌ NADH + Pyruvate + H+ | cytosol | 1.1.1.28 | WP_087245211.1 | -
rxn00145_c0: (S)-Lactate:ferricytochrome-c 2-oxidoreductase | 2 Cytochrome c3+ + L-Lactate ⇌ 2 Cytochrome c2+ + Pyruvate + 2 H+ | cytosol | 1.1.2.3 | WP_087381813.1 | -
rxn00151_c0: ATP:pyruvate,phosphate phosphotransferase | ATP + Phosphate + Pyruvate → PPi + AMP + Phosphoenolpyruvate + 2 H+ | cytosol | 2.7.9.1 | WP_087247776.1 | -
rxn00227_c0: Acetyl phosphate phosphohydrolase | H2O + Acetylphosphate → Phosphate + Acetate + H+ | cytosol | 3.6.1.7 | WP_242956838.1 | -
rxn00161_c0: (S)-Malate:NADP+ oxidoreductase(oxaloacetate-decarboxylating) | NADP + L-Malate → NADPH + CO2 + Pyruvate | cytosol | 1.1.1.40 | WP_087385670.1 or WP_087385156.1 | -
rxn00157_c0: Acetyl-CoA:formate C-acetyltransferase | Acetyl-CoA + Formate → CoA + Pyruvate | cytosol | 2.3.1.54 | WP_087384480.1 | -

Genes: WP_087248951.1, WP_087384354.1, WP_087246882.1, WP_087385554.1, WP_087245211.1, WP_087381813.1, WP_087247776.1, WP_242956838.1, WP_087385670.1, WP_087385156.1, WP_087384480.1